De Novo Triacylglycerol Biosynthesis TG(21:0/12:0/a-25:0) (SMP0109441, PW110484)

Organism: Bos taurus
Category: Metabolic

Summary
A triglyceride (TG, triacylglycerol, TAG, or triacylglyceride) is an ester derived from glycerol and three fatty acids. Triglycerides are the main constituents of body fat in humans and other animals, as well as vegetable fat. They are also present in the blood to enable the bidirectional transference of adipose fat and blood glucose from the liver, and are a major component of human skin oils (Wikipedia). De novo biosynthesis of triglycerides is also known as the phosphatidic acid pathway, and it is mainly associated with the liver and adipose tissue. All membrane-localized enzymes are coloured dark green in the image. First, dihydroxyacetone phosphate (or glycerone phosphate) from glycolysis is used by the cytosolic enzyme glycerol-3-phosphate dehydrogenase [NAD(+)] to synthesize sn-glycerol 3-phosphate. Second, the mitochondrial outer membrane enzyme glycerol-3-phosphate acyltransferase esterifies an acyl-group to the sn-1 position of sn-glycerol 3-phosphate to form 1-acyl-sn-glycerol 3-phosphate (lysophosphatidic acid or LPA). The next three steps are localized to the endoplasmic reticulum membrane. The enzyme 1-acyl-sn-glycerol-3-phosphate acyltransferase converts LPA into phosphatidic acid (1,2-diacyl-sn-glycerol 3-phosphate) by esterifying an acyl-group to the sn-2 position of the glycerol backbone. Next, magnesium-dependent phosphatidate phosphatase catalyzes the conversion of phosphatidic acid into diacylglycerol. Last, the enzyme diacylglycerol O-acyltransferase synthesizes triacylglycerol from diacylglycerol and a fatty acyl-CoA.

Reactions and transport
1. NADH + Dihydroxyacetone phosphate + Hydrogen Ion => NAD + Glycerol 3-phosphate; catalysed by Glycerol-3-phosphate dehydrogenase [NAD(+)], cytoplasmic (GPD1)
2. Heneicosanoyl-CoA + Glycerol 3-phosphate => Coenzyme A + LPA(21:0/0:0); catalysed by Dihydroxyacetone phosphate acyltransferase (GNPAT)
3. Transport: LPA(21:0/0:0) [Mitochondrial Outer Membrane] => LPA(21:0/0:0) [Endoplasmic Reticulum Membrane]
4. LPA(21:0/0:0) + Lauroyl-CoA => Coenzyme A + PA(21:0/12:0); catalysed by 1-acyl-sn-glycerol-3-phosphate acyltransferase alpha (AGPAT1)
5. Water + PA(21:0/12:0) => DG(21:0/12:0/0:0) + Phosphate; catalysed by Lipin 1 (LPIN1)
6. DG(21:0/12:0/0:0) + Anteisopentacosanoyl-CoA => Coenzyme A + TG(21:0/12:0/a-25:0); catalysed by Diacylglycerol O-acyltransferase 1 (DGAT1)

Linked pathways
Glycolysis via Dihydroxyacetone phosphate

Proteins
Glycerol-3-phosphate dehydrogenase [NAD(+)], cytoplasmic (GPD1, Q5EA88); Dihydroxyacetone phosphate acyltransferase (GNPAT, A4IF87); Lipin 1 (LPIN1, E1BPE8); Diacylglycerol O-acyltransferase 1 (DGAT1, Q8MK44); 1-acyl-sn-glycerol-3-phosphate acyltransferase alpha (AGPAT1, Q95JH2)

Metabolites
Anteisopentacosanoyl-CoA; Coenzyme A; DG(21:0/12:0/0:0); Dihydroxyacetone phosphate; Glycerol 3-phosphate; Heneicosanoyl-CoA; Hydrogen Ion; LPA(21:0/0:0); Lauroyl-CoA; NAD; NADH; PA(21:0/12:0); Phosphate; TG(21:0/12:0/a-25:0); Water